AGORA2 Haemophilus haemolyticus M21639: ROS detoxification
Organism: Haemophilus haemolyticus M21639
3 reactions and 6 genes.
Reactions are grouped by the subsystem they have in other AGORA2 strains.

reaction | equation | compartment | EC | gene rule | PMID
Superoxide Dismutase | 2 H+ + 2 superoxide => Hydrogen peroxide + O2 | cytoplasm | 1.15.1.1 | GGE_RS09505 or GGE_RS10245 | -
hydrogen peroxide reductase (thioredoxin) | Hydrogen peroxide + Reduced thioredoxin => 2 H2O + Oxidized thioredoxin | cytoplasm | 1.11.1.7 | WP_005642427.1 or GGE_RS11165 | -
Hydrogen-Peroxide:Hydrogen-Peroxide Oxidoreductase Ec:1.11.1.6 | 2 Hydrogen peroxide => 2 H2O + O2 | cytoplasm | 1.11.1.6 | WP_005642751.1 or GGE_RS09380 or GGE_RS09380 or WP_005642751.1 | -

Genes: GGE_RS09505, GGE_RS10245, WP_005642427.1, GGE_RS11165, WP_005642751.1, GGE_RS09380